Terpenoid backbone biosynthesis in Pseudomonas putida BIRD 1
Subsystem of AGORA2 Pseudomonas putida BIRD 1, a genome-scale metabolic model of Pseudomonas putida BIRD 1, version 2.01. It holds 14 reactions and 8 genes.
Reactions are grouped by the subsystem they have in other AGORA2 strains.

- Glyceraldehyde 3-phosphate + H+ + Pyruvate -> CO2 + 1-deoxy-D-xylulose 5-phosphate in the cytoplasm. 1-deoxy-D-xylulose 5-phosphate synthase (EC 4.1.3.37), encoded by 931281.3.575.peg. MetaNetX MNXR55306.
- 1-deoxy-D-xylulose 5-phosphate + H+ + NADPH <-> 2-C-methyl-D-erythritol 4-phosphate + NADP+ in the cytoplasm. 1-deoxy-D-xylulose reductoisomerase, reversible (EC 1.1.1.267), encoded by PPUBIRD1_RS20345. MetaNetX MNXR1818.
- 2-C-methyl-D-erythritol 4-phosphate + CTP + H+ -> 4-(cytidine 5-diphospho)-2-C-methyl-D-erythritol + Diphosphate in the cytoplasm. 2-C-methyl-D-erythritol 4-phosphate cytidylyltransferase (EC 2.7.7.60), encoded by PPUBIRD1_RS20265. MetaNetX MNXR69431.
- 4-(cytidine 5-diphospho)-2-C-methyl-D-erythritol + ATP -> 2-phospho-4-(cytidine 5-diphospho)-2-C-methyl-D-erythritol + ADP + H+ in the cytoplasm. 4-(cytidine 5-diphospho)-2-C-methyl-D-erythritol kinase (EC 2.7.1.148), encoded by PPUBIRD1_RS03920. MetaNetX MNXR1102.
- 2-phospho-4-(cytidine 5-diphospho)-2-C-methyl-D-erythritol -> 2-C-methyl-D-erythritol 2,4-cyclodiphosphate + CMP in the cytoplasm. 2-C-methyl-D-erythritol 2,4-cyclodiphosphate synthase (EC 4.6.1.12), encoded by PPUBIRD1_RS20245. MetaNetX MNXR3474.
- 2-C-methyl-D-erythritol 2,4-cyclodiphosphate + NADH -> 1-hydroxy-2-methyl-2-(E)-butenyl 4-diphosphate + H2O + NAD+ in the cytoplasm. 2C-methyl-D-erythritol 2,4 cyclodiphosphate dehydratase (EC 1.17.7.1), encoded by PPUBIRD1_RS04605. MetaNetX MNXR55700.
- 1-hydroxy-2-methyl-2-(E)-butenyl 4-diphosphate + H+ + NADH -> Dimethylallyl diphosphate + H2O + NAD+ in the cytoplasm. 1-hydroxy-2-methyl-2-(E)-butenyl 4-diphosphate reductase (dmpp) (EC 1.17.1.2), encoded by PPUBIRD1_RS03330. MetaNetX MNXR68731.
- 1-hydroxy-2-methyl-2-(E)-butenyl 4-diphosphate + H+ + NADPH <-> Dimethylallyl diphosphate + H2O + NADP+ in the cytoplasm. 4-hydroxy-3-methylbut-2-enyl diphosphate reductase (NADP), reversible (EC 1.17.1.2), encoded by PPUBIRD1_RS03330. MetaNetX MNXR71767.
- 1-hydroxy-2-methyl-2-(E)-butenyl 4-diphosphate + H+ + NADH -> H2O + Isopentenyl diphosphate + NAD+ in the cytoplasm. 1-hydroxy-2-methyl-2-(E)-butenyl 4-diphosphate reductase (ipdp) (EC 1.17.1.2), encoded by PPUBIRD1_RS03330. MetaNetX MNXR55660.
- all-trans-Heptaprenyl diphosphate + Isopentenyl diphosphate -> all-trans-Octaprenyl diphosphate + Diphosphate in the cytoplasm. all-trans-Heptaprenyltransferase (EC 2.5.1.90), no gene assigned. MetaNetX MNXR74518.
- all-trans-Hexaprenyl diphosphate + Isopentenyl diphosphate -> all-trans-Heptaprenyl diphosphate + Diphosphate in the cytoplasm. trans-hexaprenyltranstransferase (EC 2.5.1.30), no gene assigned. MetaNetX MNXR69238.
- Farnesyl diphosphate + 3 Isopentenyl diphosphate -> all-trans-Hexaprenyl diphosphate + 3 Diphosphate in the cytoplasm. Hexaprenyl-pyrophosphate-synthase (EC 2.5.1.83), no gene assigned. MetaNetX MNXR57406.
- 1-hydroxy-2-methyl-2-(E)-butenyl 4-diphosphate + H+ + NADPH -> H2O + Isopentenyl diphosphate + NADP+ in the cytoplasm. isopentenyl-diphosphateNAD(P)+ oxidoreductase (EC 1.17.1.2), encoded by PPUBIRD1_RS03330. MetaNetX MNXR57060.
- 4-hydroxybenzoate + all-trans-Nonaprenyl diphosphate; solanesyl diphosphate <-> Nonaprenyl-4-hydroxybenzoate + Diphosphate in the cytoplasm. solanesyl-diphosphate:4-hydroxybenzoate nonaprenyltransferase, encoded by PPUBIRD1_RS25770.

Genes: PPUBIRD1_RS03920, PPUBIRD1_RS03330, PPUBIRD1_RS20345, 931281.3.575.peg, PPUBIRD1_RS04605, PPUBIRD1_RS20245, PPUBIRD1_RS20265, PPUBIRD1_RS25770